MetaCyc:D-galactose detoxification in an organism or community that the file does not name
Subsystem of Model Exported from COBRA Toolbox (emilpaulitz/PCM), a genome-scale metabolic model of an organism or community that the file does not name. It holds 3 reactions and 6 genes.

1. UDPG epimerase (UGE_h), EC 5.1.3.2
   UDP-Glucose <=> UDP-alpha-D-galactose  (chloroplast)

2. UTP:alpha-D-galactose-1-phosphate uridylyltransferase (R00502), EC 2.7.7.10, 2.7.7.64
   Uridine triphosphate + alpha-D-Galactose 1-phosphate <=> Diphosphate, Pyrophosphate + UDP-alpha-D-galactose + H+, proton  (chloroplast)
   Genes: Potri.002G077400 or Potri.005G183200 or Potri.019G034400 or Potri.006G233200
   Note: Evidence and GPR from Uniprot or BRENDA

3. ATP:alpha-D-galactose 1-phosphotransferase (R01092), EC 2.7.1.6
   Adenosine 5-triphosphate + H+, proton + alpha-D-Galactose <=> Adenosine 5-diphosphate + alpha-D-Galactose 1-phosphate  (chloroplast)
   Genes: Potri.008G102800 or Potri.010G148100
   Note: Evidence and GPR from Uniprot or BRENDA